One subsystem of universal_model_io (krotlkpt/D_glgC_FBA), a genome-scale metabolic model of an organism or community that the file does not name: 16 reactions.
The model file names no subsystems; reactions are grouped by the subsystem or pathway that their identifiers have in BiGG, VMH, KEGG or MetaCyc, so a group may be only a fragment of its pathway.

1. L-lysine transport via ABC system, EC 3.6.3.21
   ATP C10H12N5O13P3 [cytosol] + H2O [cytosol] + L-Lysine [extracellular space] => ADP C10H12N5O10P2 [cytosol] + H+ [cytosol] + L-Lysine [cytosol] + Phosphate [cytosol]

2. L-arginine transport via ABC system, EC 3.6.3.21
   L-Arginine [extracellular space] + ATP C10H12N5O13P3 [cytosol] + H2O [cytosol] => ADP C10H12N5O10P2 [cytosol] + L-Arginine [cytosol] + H+ [cytosol] + Phosphate [cytosol]

3. L-threonine transport via ABC system
   ATP C10H12N5O13P3 [cytosol] + H2O [cytosol] + L-Threonine [extracellular space] => ADP C10H12N5O10P2 [cytosol] + H+ [cytosol] + Phosphate [cytosol] + L-Threonine [cytosol]

4. Raffinose transport via ABC system (import)
   ATP C10H12N5O13P3 [cytosol] + H2O [cytosol] + Raffinose C18H32O16 [extracellular space] => ADP C10H12N5O10P2 [cytosol] + H+ [cytosol] + Phosphate [cytosol] + Raffinose C18H32O16 [cytosol]

5. PPATabc
   ATP C10H12N5O13P3 [cytosol] + H2O [cytosol] + Phosphonate [extracellular space] => ADP C10H12N5O10P2 [cytosol] + H+ [cytosol] + Phosphate [cytosol] + Phosphonate [cytosol]

6. NAabc
   ATP C10H12N5O13P3 [cytosol] + H2O [cytosol] + Sodium [extracellular space] => ADP C10H12N5O10P2 [cytosol] + H+ [cytosol] + Sodium [cytosol] + Phosphate [cytosol]

7. G3Pabc
   ATP C10H12N5O13P3 [cytosol] + Glyceraldehyde 3-phosphate [extracellular space] + H2O [cytosol] => ADP C10H12N5O10P2 [cytosol] + H+ [cytosol] + Phosphate [cytosol] + Sn-glycerol-3-phosphate [cytosol]

8. CO1abc
   ATP C10H12N5O13P3 [cytosol] + Cob(I)yrinate a,c diamide [extracellular space] + H2O [cytosol] => ADP C10H12N5O10P2 [cytosol] + Cob(I)yrinate a,c diamide [cytosol] + Phosphate [cytosol]

9. Glycine transport via ABC system
   ATP C10H12N5O13P3 [cytosol] + Glycine [extracellular space] + H2O [cytosol] => ADP C10H12N5O10P2 [cytosol] + Glycine [cytosol] + H+ [cytosol] + Phosphate [cytosol]

10. L-serine transport via ABC system
   ATP C10H12N5O13P3 [cytosol] + H2O [cytosol] + L-Serine [extracellular space] => ADP C10H12N5O10P2 [cytosol] + H+ [cytosol] + Phosphate [cytosol] + L-Serine [cytosol]

11. L-asparagine transport via ABC system
   L-Asparagine [extracellular space] + ATP C10H12N5O13P3 [cytosol] + H2O [cytosol] => ADP C10H12N5O10P2 [cytosol] + L-Asparagine [cytosol] + H+ [cytosol] + Phosphate [cytosol]

12. TAGabc
   ATP C10H12N5O13P3 [cytosol] + H2O [cytosol] + D-Tagaturonate [extracellular space] => ADP C10H12N5O10P2 [cytosol] + 2 H+ [cytosol] + Phosphate [cytosol] + D-Tagaturonate [cytosol]

13. TYRabc
   ATP C10H12N5O13P3 [cytosol] + H2O [cytosol] + L-Tyrosine [extracellular space] => ADP C10H12N5O10P2 [cytosol] + H+ [cytosol] + Phosphate [cytosol] + L-Tyrosine [cytosol]

14. NO3abc
   ATP C10H12N5O13P3 [cytosol] + H2O [cytosol] + Nitrate [extracellular space] => ADP C10H12N5O10P2 [cytosol] + H+ [cytosol] + Nitrate [cytosol] + Phosphate [cytosol]

15. TRPabc
   ATP C10H12N5O13P3 [cytosol] + H2O [cytosol] + L-Tryptophan [extracellular space] => ADP C10H12N5O10P2 [cytosol] + H+ [cytosol] + Phosphate [cytosol] + L-Tryptophan [cytosol]

16. PHEabc
   ATP C10H12N5O13P3 [cytosol] + H2O [cytosol] + L-Phenylalanine [extracellular space] => ADP C10H12N5O10P2 [cytosol] + H+ [cytosol] + L-Phenylalanine [cytosol] + Phosphate [cytosol]

Subsystem: ATP-driven transport